One subsystem of Serinicoccus-marinus (paromita98/RECONSTRUCTION-OF-GENOME-SCALE-METABOLIC-MODEL), a genome-scale metabolic model of Serinicoccus marinus: 3 reactions and 4 genes.

- H2O + NAD + 2-Oxopropanal -> 2 H+ + Pyruvate + NADH in the cytosol. Pyruvaldehyde:NAD+ oxidoreductase (EC 1.2.1.22), encoded by NZ_CP043808_1_1169361_1170830 or NZ_CP043808_1_118565_117186 or NZ_CP043808_1_1243230_1244666. KEGG R00203; MetaNetX MNXR106430.
- L-Fuculose1-phosphate <-> Glycerone-phosphate + L-Lactaldehyde in the cytosol. L-Fuculose-1-phosphate lactaldehyde-lyase (EC 4.1.2.17), encoded by NZ_CP043808_1_3232297_3233499. KEGG R02262; MetaNetX MNXR99470.
- H2O + NAD + L-Lactaldehyde -> 2 H+ + NADH + L-Lactate in the cytosol. (S)-lactaldehyde:NAD+ oxidoreductase (EC 1.2.1.21), encoded by NZ_CP043808_1_1169361_1170830 or NZ_CP043808_1_118565_117186 or NZ_CP043808_1_1243230_1244666. KEGG R01446; MetaNetX MNXR101018.

Genes: NZ_CP043808_1_1169361_1170830, NZ_CP043808_1_118565_117186, NZ_CP043808_1_1243230_1244666, NZ_CP043808_1_3232297_3233499

Subsystem: lactate biosynthesis (archaea)